AGORA2 Clostridium paraputrificum AGR2156: Beta-alanine metabolism
Organism: Clostridium paraputrificum AGR2156
4 reactions and 5 genes.

1. Aminobutyraldehyde Dehydrogenase (ABUTD), EC 1.2.1.-, 1.2.1.19, 1.2.1.3
   4-Aminobutanal + H2O + NAD+ => 4-Aminobutanoate + 2 H+ + NADH  (cytosol)
   Genes: g.208693.CDS.725 or g.208693.CDS.1067

2. 4-Aminobutyraldehyde:nad[c]+ oxidoreductase (ABUTR), EC 1.2.1.3
   4-Aminobutanal + H2O + NADP+ <=> 4-Aminobutanoate + 2 H+ + NADPH  (cytosol)
   Genes: g.208693.CDS.725

3. Aspartate 1-Decarboxylase (ASP1DC), EC 4.1.1.11, 4.1.1.15
   L-aspartate + H+ => beta-alanine + CO2  (cytosol)
   Genes: g.208693.CDS.1824 or (g.208693.CDS.1638 or g.208693.CDS.866)

4. Beta-Aminopropion Aldehyde:NAD+ Oxidoreductase (BAMPPALDOX)
   beta-Aminopropion aldehyde + H2O + NAD+ => beta-alanine + 2 H+ + NADH  (cytosol)
   Genes: g.208693.CDS.725

Genes: g.208693.CDS.725, g.208693.CDS.1067, g.208693.CDS.1824, g.208693.CDS.1638, g.208693.CDS.866